Lactobacillus harbinensis DSM 16991 (Tjmoutinho/Lactobacillus): Propanoate metabolism
Organism: Schleiferilactobacillus harbinensis DSM 16991
9 reactions and 11 genes.
The model file names no subsystems; reactions are grouped by the subsystem or pathway that their identifiers have in BiGG, VMH, KEGG or MetaCyc, so a group may be only a fragment of its pathway.

1. (S)-2-Methyl-3-oxopropanoyl-CoA:pyruvate carboxyltransferase (rxn00678_c), EC 2.1.3.1
   Pyruvate + D-methylmalonyl-CoA <=> Oxaloacetate + Propionyl-CoA  (cytosol)
   Genes: 1122147_._4_._peg_._817

2. Malonyl-CoA:pyruvate carboxytransferase (rxn00258_c), EC 2.1.3.1
   Pyruvate + Malonyl-CoA <=> Acetyl-CoA + Oxaloacetate  (cytosol)
   Genes: 1122147_._4_._peg_._817

3. propanoyl-CoA:formate C-propanoyltransferase (rxn04794_c), EC 2.3.1.-, 2.3.1.54
   CoA + 2-Oxobutyrate <=> Formate + Propionyl-CoA  (cytosol)
   Genes: 1122147_._4_._peg_._1901

4. propanoyl-CoA:phosphate propanoyltransferase (rxn00670_c), EC 2.3.1.-, 2.3.1.222, 2.3.1.8
   Phosphate + Propionyl-CoA <=> CoA + Propionyl phosphate  (cytosol)
   Genes: 1122147_._4_._peg_._961

5. ATP:propanoate phosphotransferase (rxn00985_c), EC 2.7.2.1, 2.7.2.15
   ATP + Propionate <=> ADP + Propionyl phosphate  (cytosol)
   Genes: 1122147_._4_._peg_._1706 or 1122147_._4_._peg_._697

6. 3-oxopropanoate:NADP+ oxidoreductase (CoA-malonylating) (rxn00532_c), EC 1.2.1.-, 1.2.1.18, 1.2.1.75
   NADP + CoA + 3-Oxopropanoate <=> NADPH + H+ + Malonyl-CoA  (cytosol)
   Genes: 1122147_._4_._peg_._623

7. glycerone-phosphate phosphate-lyase (methylglyoxal-forming) (rxn00748_c), EC 4.2.3.3
   Glycerone-phosphate => Phosphate + 2-Oxopropanal  (cytosol)
   Genes: 1122147_._4_._peg_._2392

8. Propane-1,3-diol:NAD+ 1-oxidoreductase (rxn01710_c), EC 1.1.1.1, 1.1.1.202
   NADH + H+ + Propanal <=> NAD + Optal  (cytosol)
   Genes: 1122147_._4_._peg_._1467

9. 2-Hydroxybutyrate:NAD+ oxidoreductase (rxn00741_c), EC 1.1.1.27
   NAD + 2-Hydroxybutyrate <=> NADH + H+ + 2-Oxobutyrate  (cytosol)
   Genes: 1122147_._4_._peg_._2132 or 1122147_._4_._peg_._2416 or 1122147_._4_._peg_._502

Genes: 1122147_._4_._peg_._817, 1122147_._4_._peg_._1901, 1122147_._4_._peg_._623, 1122147_._4_._peg_._2392, 1122147_._4_._peg_._961, 1122147_._4_._peg_._1706, 1122147_._4_._peg_._697, 1122147_._4_._peg_._1467, 1122147_._4_._peg_._2132, 1122147_._4_._peg_._2416, 1122147_._4_._peg_._502